AGORA 1.03 Eubacterium biforme DSM 3989: Nucleotide salvage pathway
Organism: Eubacterium biforme DSM 3989
3 reactions and 3 genes.

reaction | equation | compartment | EC | gene rule | PMID
Adenine Phosphoribosyltransferase | Adenine + 5-Phospho-alpha-D-ribose 1-diphosphate -> AMP + Diphosphate | cytosol | 2.4.2.7, 2.4.2.8 | 518637.5.peg.1548 or 518637.5.peg.718 | -
Guanine Phosphoribosyltransferase | Guanine + 5-Phospho-alpha-D-ribose 1-diphosphate -> GMP + Diphosphate | cytosol | 2.4.2.22, 2.4.2.7, 2.4.2.8 | 518637.5.peg.2122 | -
Hypoxanthine Phosphoribosyltransferase (Hypoxanthine) | Hypoxanthine + 5-Phospho-alpha-D-ribose 1-diphosphate -> IMP + Diphosphate | cytosol | 2.4.2.8 | 518637.5.peg.2122 | -

Genes: 518637.5.peg.1548, 518637.5.peg.718, 518637.5.peg.2122